One subsystem of Path2Models BMID000000141688, a genome-scale metabolic model of Mus musculus: 3 reactions and 4 genes.
The model assigns no subsystems; reactions are grouped by the KEGG pathway of their KEGG reaction, so a group may be only a fragment of its pathway. Arrows are two-way because the pipeline did not curate directions.

1. farnesyl-diphosphate:farnesyl-diphosphate farnesyltransferase, EC 2.5.1.-, 2.5.1.103, 2.5.1.21, 2.5.1.96
   2 Farnesyl diphosphate <-> diphosphate(3-) + presqualene diphosphate  (intracellular)
   Genes: Fdft1

2. presqualene-diphosphate diphosphate-lyase (reducing, squalene-forming), EC 1.3.1.-, 1.3.1.96, 2.5.1.21
   H(+) + presqualene diphosphate + NADPH <-> diphosphate(3-) + squalene + NADP(+)  (intracellular)
   Genes: Fdft1 or MetaCyc_MGI_102706_MONOMER

3. squalene,NADPH:oxygen oxidoreductase (2,3-epoxidizing), EC 1.14.13.132, 1.14.99.7
   H(+) + squalene + dioxygen + NADPH <-> (S)-2,3-epoxysqualene + H2O + NADP(+)  (intracellular)
   Genes: Sqle or MetaCyc_MGI_109296_MONOMER

Subsystem: Sesquiterpenoid and triterpenoid biosynthesis